Fatty acid oxidation in Photobacterium damselae Phdp Wu 1
Subsystem of AGORA2 Photobacterium damselae Phdp Wu 1, a genome-scale metabolic model of Photobacterium damselae Phdp Wu 1, version 2.01. It holds 8 reactions and 8 genes.
Reactions are grouped by the subsystem they have in other AGORA2 strains.

1. acetyl-CoA C-acyltransferase (butanoyl-CoA) (r) (ACACT2r), EC 2.3.1.16
   Acetyl-CoA + Butanoyl-CoA <-> 3-Oxohexanoyl-CoA + CoA  (cytoplasm)
   Genes: BST98_RS09480 or BST98_RS10350 or BST98_RS00075 or BST98_RS17470 or BST98_RS17470 or BST98_RS09480 or BST98_RS10350 or BST98_RS00075

2. acetyl-CoA C-acyltransferase (hexanoyl-CoA) (r) (ACACT3r), EC 2.3.1.16
   Acetyl-CoA + Hexanoyl-CoA (n-C6:0CoA) <-> 3-Oxooctanoyl-CoA + CoA  (cytoplasm)
   Genes: BST98_RS10350 or BST98_RS09480 or BST98_RS00075 or BST98_RS17470

3. acetyl-CoA C-acyltransferase (octanoyl-CoA) (r) (ACACT4r), EC 2.3.1.16
   Acetyl-CoA + Octanoyl-CoA (n-C8:0CoA) <-> 3-Oxodecanoyl-CoA + CoA  (cytoplasm)
   Genes: BST98_RS17470 or BST98_RS00075 or BST98_RS09480 or BST98_RS10350

4. acetyl-CoA C-acyltransferase (decanoyl-CoA) (r) (ACACT5r), EC 2.3.1.16
   Acetyl-CoA + Decanoyl-CoA (n-C10:0CoA) <-> 3-Oxododecanoyl-CoA + CoA  (cytoplasm)
   Genes: BST98_RS17470 or BST98_RS00075 or BST98_RS10350 or BST98_RS09480

5. acetyl-CoA C-acyltransferase (dodecanoyl-CoA) (r) (ACACT6r), EC 2.3.1.16
   Acetyl-CoA + Dodecanoyl-CoA (n-C12:0CoA) <-> 3-Oxotetradecanoyl-CoA + CoA  (cytoplasm)
   Genes: BST98_RS17470 or BST98_RS00075 or BST98_RS10350 or BST98_RS09480

6. acetyl-CoA C-acyltransferase (tetradecanoyl-CoA) (r) (ACACT7r), EC 2.3.1.16
   Acetyl-CoA + Tetradecanoyl-CoA (n-C14:0CoA) <-> 3-oxopalmitoyl-CoA(4-) + CoA  (cytoplasm)
   Genes: BST98_RS10350 or BST98_RS09480 or BST98_RS00075 or BST98_RS17470

7. Acetyl Coenzyme A Acp Transacylase (ACOATA), EC 2.3.1.38
   acyl carrier protein + Acetyl-CoA <-> Acetyl-ACP + CoA  (cytoplasm)
   Genes: BST98_RS05185 and (BST98_RS18425 or BST98_RS05205)

8. Malonyl Coenzyme A-Acp Transacylase (MCOATA), EC 2.3.1.85
   acyl carrier protein + Malonyl-CoA <-> CoA + Malonyl-[acyl-carrier protein]  (cytoplasm)
   Genes: BST98_RS05190

Genes: BST98_RS09480, BST98_RS10350, BST98_RS00075, BST98_RS17470, BST98_RS05185, BST98_RS18425, BST98_RS05205, BST98_RS05190